One subsystem of Path2Models BMID000000140912, a genome-scale metabolic model of Dictyoglomus thermophilum (strain ATCC 35947 / DSM 3960 / H-6-12): 1 reaction and 4 genes.
The model assigns no subsystems; reactions are grouped by the KEGG pathway of their KEGG reaction, so a group may be only a fragment of its pathway. Arrows are two-way because the pipeline did not curate directions.

1. Acetyl-CoA:carbon-dioxide ligase (ADP-forming), EC 6.4.1.2
   H(+) + malonyl-CoA(5-) + ADP + phosphate ⇌ acetyl-CoA(4-) + ATP + bicarbonate  (intracellular)
   Genes: DICTH_0896 or DICTH_0897 or DICTH_1281 or DICTH_1282

Subsystem: Aflatoxin biosynthesis